Reactions with no subsystem in Streptomyces coelicolor A3(2) (part 28 of 31)
Subsystem of EcscoGEM (Sco-GEM), a genome-scale metabolic model of Streptomyces coelicolor A3(2). It holds 6938 reactions and 1437 genes.

5524. ATP:[L-glutamate:ammonia ligase (ADP-forming)] adenylyltransferase (No1)
   ATP + [L-Glutamate:ammonia ligase (ADP-forming)] + 6.109e-05 prot_Q8CK02 → Adenylyl-[L-glutamate:ammonia ligase (ADP-forming)] + Diphosphate  (cytoplasm)
   Genes: SCO2234

5525. [L-glutamate:ammonia ligase (ADP-forming)]-O4-(5'-adenylyl)-L-tyrosine:phosphate adenylyltransferase (No1)
   Adenylyl-[L-glutamate:ammonia ligase (ADP-forming)] + Phosphate + 7.3099e-07 prot_Q8CK02 → ADP + [L-Glutamate:ammonia ligase (ADP-forming)]  (cytoplasm)
   Genes: SCO2234

5526. prot_Q8CK03_exchange
   → prot_Q8CK03  (cytoplasm)
   Genes: SCO2206

5527. prot_Q8CK04_exchange
   → prot_Q8CK04  (cytoplasm)
   Genes: SCO2193

5528. Lipoyl(octanoyl) transferase (No1)
   H+ + Octanoyl-ACP (n-C8:0ACP) + 0.0013889 prot_Q8CK04 → acyl carrier protein + Protein N6-(octanoyl)lysine  (cytoplasm)
   Genes: SCO2193

5529. prot_Q8CK08_exchange
   → prot_Q8CK08  (cytoplasm)
   Genes: SCO2068

5530. alkaline phosphatase (Dihydroneopterin) (No3)
   pmet_AKP1 + 9.8155e-09 prot_Q8CK08 → Dihydroneopterin + 2 H+ + 3 Phosphate  (cytoplasm)
   Genes: SCO2068

5531. prot_Q8CK14_exchange
   → prot_Q8CK14  (cytoplasm)
   Genes: SCO1883

5532. prot_Q8CK19_exchange
   → prot_Q8CK19  (cytoplasm)
   Genes: SCO1761

5533. prot_Q8CK24_exchange
   → prot_Q8CK24  (cytoplasm)
   Genes: SCO1579

5534. prot_Q8CK27_exchange
   → prot_Q8CK27  (cytoplasm)
   Genes: SCO1477

5535. prot_Q8CK28_exchange
   → prot_Q8CK28  (cytoplasm)
   Genes: SCO1438

5536. prot_Q8CK33_exchange
   → prot_Q8CK33  (cytoplasm)
   Genes: SCO1290

5537. alkaline phosphatase (Dihydroneopterin) (No2)
   pmet_AKP1 + 9.8155e-09 prot_Q8CK33 → Dihydroneopterin + 2 H+ + 3 Phosphate  (cytoplasm)
   Genes: SCO1290

5538. prot_Q8CK34_exchange
   → prot_Q8CK34  (cytoplasm)
   Genes: SCO1254

5539. prot_Q8CK39_exchange
   → prot_Q8CK39  (cytoplasm)
   Genes: SCO1055

5540. isoprimeverose alpha-xylosidase (No1)
   H2O + isoprimeverose + 5.4148e-06 prot_Q8CK39 → D-Glucose + D-Xylose  (cytoplasm)
   Genes: SCO1055

5541. prot_Q8CK43_exchange
   → prot_Q8CK43  (cytoplasm)
   Genes: SCO0913

5542. prot_Q8CK44_exchange
   → prot_Q8CK44  (cytoplasm)
   Genes: SCO0811

5543. L-rhamnose transport via ABC system (No1)
   ATP [cytoplasm] + H2O [cytoplasm] + L-Rhamnose [extracellular] + 7.1225e-07 prot_Q8CK44 [cytoplasm] + 7.1225e-07 prot_Q9RD67 [cytoplasm] + 7.1225e-07 prot_Q9RD68 [cytoplasm] + 7.1225e-07 prot_Q9RD69 [cytoplasm] → ADP [cytoplasm] + H+ [cytoplasm] + Phosphate [cytoplasm] + L-Rhamnose [cytoplasm]
   Genes: SCO0809 and SCO0810 and SCO0808 and SCO0811

5544. L-rhamnose isomerase (No1)
   L-Rhamnose + 7.4272e-07 prot_Q9XAB3 → L-Rhamnulose  (cytoplasm)
   Genes: SCO0812

5545. L-rhamnofuranose ring forming
   L-Rhamnulose → L-rhamnulofuranose  (cytoplasm)

5546. rhamnulokinase (No1)
   ATP + L-Rhamnulose + 0.00011111 prot_Q9XAB1 → ADP + H+ + L-Rhamnulose 1-phosphate  (cytoplasm)
   Genes: SCO0814

5547. L-rhamnose isomerase (reversible) (No1)
   L-Rhamnulose + 1.6178e-07 prot_Q9XAB3 → L-Rhamnose  (cytoplasm)
   Genes: SCO0812

5548. prot_Q8CK48_exchange
   → prot_Q8CK48  (cytoplasm)
   Genes: SCO0691

5549. prot_Q8CK51_exchange
   → prot_Q8CK51  (cytoplasm)
   Genes: SCO0617

5550. prot_Q8CK53_exchange
   → prot_Q8CK53  (cytoplasm)
   Genes: SCO0554

5551. prot_Q8CK55_exchange
   → prot_Q8CK55  (cytoplasm)
   Genes: SCO0482

5552. prot_Q8CK64_exchange
   → prot_Q8CK64  (cytoplasm)
   Genes: SCO0259

5553. prot_Q93IU8_exchange
   → prot_Q93IU8  (cytoplasm)
   Genes: SCO5107

5554. prot_Q93IU9_exchange
   → prot_Q93IU9  (cytoplasm)
   Genes: SCO5106

5555. prot_Q93IW2_exchange
   → prot_Q93IW2  (cytoplasm)
   Genes: SCO1308

5556. prot_Q93IX6_exchange
   → prot_Q93IX6  (cytoplasm)
   Genes: SCO1294

5557. prot_Q93IZ0_exchange
   → prot_Q93IZ0  (cytoplasm)
   Genes: SCO5091

5558. prot_Q93IZ9_exchange
   → prot_Q93IZ9  (cytoplasm)
   Genes: SCO7521

5559. prot_Q93J01_exchange
   → prot_Q93J01  (cytoplasm)
   Genes: SCO7519

5560. prot_Q93J08_exchange
   → prot_Q93J08  (cytoplasm)
   Genes: SCO7511

5561. prot_Q93J31_exchange
   → prot_Q93J31  (cytoplasm)
   Genes: SCO3976

5562. prot_Q93J44_exchange
   → prot_Q93J44  (cytoplasm)
   Genes: SCO3059

5563. prot_Q93J51_exchange
   → prot_Q93J51  (cytoplasm)
   Genes: SCO3052

5564. prot_Q93J59_exchange
   → prot_Q93J59  (cytoplasm)
   Genes: SCO0985

5565. prot_Q93J60_exchange
   → prot_Q93J60  (cytoplasm)
   Genes: SCO0984

5566. prot_Q93J61_exchange
   → prot_Q93J61  (cytoplasm)
   Genes: SCO0983

5567. prot_Q93J62_exchange
   → prot_Q93J62  (cytoplasm)
   Genes: SCO0982

5568. prot_Q93J68_exchange
   → prot_Q93J68  (cytoplasm)
   Genes: SCO0975

5569. prot_Q93J74_exchange
   → prot_Q93J74  (cytoplasm)
   Genes: SCO2823

5570. prot_Q93J90_exchange
   → prot_Q93J90  (cytoplasm)
   Genes: SCO7507

5571. prot_Q93JC1_exchange
   → prot_Q93JC1  (cytoplasm)
   Genes: SCO7475

5572. prot_Q93JC2_exchange
   → prot_Q93JC2  (cytoplasm)
   Genes: SCO7474

5573. prot_Q93JC3_exchange
   → prot_Q93JC3  (cytoplasm)
   Genes: SCO7473

5574. prot_Q93JC4_exchange
   → prot_Q93JC4  (cytoplasm)
   Genes: SCO7472

5575. prot_Q93JC5_exchange
   → prot_Q93JC5  (cytoplasm)
   Genes: SCO7471

5576. prot_Q93JC6_exchange
   → prot_Q93JC6  (cytoplasm)
   Genes: SCO7470

5577. prot_Q93JC7_exchange
   → prot_Q93JC7  (cytoplasm)
   Genes: SCO7469

5578. prot_Q93JE4_exchange
   → prot_Q93JE4  (cytoplasm)
   Genes: SCO5983

5579. prot_Q93JE7_exchange
   → prot_Q93JE7  (cytoplasm)
   Genes: SCO5980

5580. prot_Q93JE8_exchange
   → prot_Q93JE8  (cytoplasm)
   Genes: SCO5979

5581. prot_Q93JF1_exchange
   → prot_Q93JF1  (cytoplasm)
   Genes: SCO5976

5582. prot_Q93JF2_exchange
   → prot_Q93JF2  (cytoplasm)
   Genes: SCO5975

5583. prot_Q93JH4_exchange
   → prot_Q93JH4  (cytoplasm)
   Genes: SCO0568

5584. prot_Q93JH8_exchange
   → prot_Q93JH8  (cytoplasm)
   Genes: SCO1984

5585. prot_Q93JI5_exchange
   → prot_Q93JI5  (cytoplasm)
   Genes: SCO1977

5586. prot_Q93JJ0_exchange
   → prot_Q93JJ0  (cytoplasm)
   Genes: SCO1971

5587. prot_Q93JJ3_exchange
   → prot_Q93JJ3  (cytoplasm)
   Genes: SCO1968

5588. prot_Q93JK6_exchange
   → prot_Q93JK6  (cytoplasm)
   Genes: SCO4988

5589. prot_Q93JL0_exchange
   → prot_Q93JL0  (cytoplasm)
   Genes: SCO4984

5590. prot_Q93JL5_exchange
   → prot_Q93JL5  (cytoplasm)
   Genes: SCO4979

5591. prot_Q93RT6_exchange
   → prot_Q93RT6  (cytoplasm)
   Genes: SCO6305

5592. 2-amino-3-carboxymuconate 6-semialdehyde decarboxylase;2-amino-3-carboxymuconate-6-semialdehyde decarboxylase;2-amino 3-carboxymuconate 6-semialdehyde decarboxylase;aminocarboxymuconate-semialdehyde decarboxylase (No1)
   aminocarboxymuconatesemialdehyde + H+ + 2.7233e-05 prot_Q93RT6 → (2Z,4E)-2-amino-6-oxohexa-2,4-dienoate + CO2  (cytoplasm)
   Genes: SCO6305

5593. Picolinate dehydratase (spontaneous)
   (2Z,4E)-2-amino-6-oxohexa-2,4-dienoate → H2O + picolinate  (cytoplasm)

5594. 2-aminomucoate semialdehyde dehydrogenase;2-aminomuconate 6-semialdehyde dehydrogenase;2-aminomuconate semialdehyde dehydrogenase;2-aminomuconic 6-semialdehyde dehydrogenase;2-aminomuconate-semialdehyde dehydrogenase (arm)
   (2Z,4E)-2-amino-6-oxohexa-2,4-dienoate + H2O + NAD+ → pmet_2AMUCSAD  (cytoplasm)
   Genes: SCO4913 or SCO5666 or SCO7139

5595. 2-aminomucoate semialdehyde dehydrogenase;2-aminomuconate 6-semialdehyde dehydrogenase;2-aminomuconate semialdehyde dehydrogenase;2-aminomuconic 6-semialdehyde dehydrogenase;2-aminomuconate-semialdehyde dehydrogenase (No1)
   pmet_2AMUCSAD + 1.1574e-06 prot_Q9AD84 → (2Z,4E)-2-aminomuconate + H+ + NADH  (cytoplasm)
   Genes: SCO4913

5596. prot_Q93RV9_exchange
   → prot_Q93RV9  (cytoplasm)
   Genes: SCO1867

5597. prot_Q93RW0_exchange
   → prot_Q93RW0  (cytoplasm)
   Genes: SCO1866

5598. prot_Q93RW1_exchange
   → prot_Q93RW1  (cytoplasm)
   Genes: SCO1865

5599. prot_Q93RW2_exchange
   → prot_Q93RW2  (cytoplasm)
   Genes: SCO1864

5600. prot_Q93RW7_exchange
   → prot_Q93RW7  (cytoplasm)
   Genes: SCO1859

5601. threonine-phosphate decarboxylase (No1)
   H+ + L-Threonine O-3-phosphate + 5.144e-06 prot_Q93RW7 → D-1-Aminopropan-2-ol O-phosphate + CO2  (cytoplasm)
   Genes: SCO1859

5602. prot_Q93RW8_exchange
   → prot_Q93RW8  (cytoplasm)
   Genes: SCO1858

5603. prot_Q93RW9_exchange
   → prot_Q93RW9  (cytoplasm)
   Genes: SCO1857

5604. prot_Q93RX0_exchange
   → prot_Q93RX0  (cytoplasm)
   Genes: SCO1856

5605. prot_Q93RX1_exchange
   → prot_Q93RX1  (cytoplasm)
   Genes: SCO1855

5606. prot_Q93RX5_exchange
   → prot_Q93RX5  (cytoplasm)
   Genes: SCO6297

5607. Carnitine:NAD+ 3-oxidoreductase (No1)
   Carnitine + NAD+ + 2.36e-05 prot_Q93RX5 → 3-Dehydrocarnitine + H+ + NADH  (cytoplasm)
   Genes: SCO6297

5608. Carnitine:NAD+ 3-oxidoreductase (reversible) (No1)
   3-Dehydrocarnitine + H+ + NADH + 2.36e-05 prot_Q93RX5 → Carnitine + NAD+  (cytoplasm)
   Genes: SCO6297

5609. prot_Q93RX9_exchange
   → prot_Q93RX9  (cytoplasm)
   Genes: SCO6293

5610. trans-3-hydroxy-L-proline dehydratase (No1)
   trans-3-hydroxy-L-proline + 1.9631e-05 prot_Q93RX9 → H2O + H+ + 1-pyrroline-2-carboxylate  (cytoplasm)
   Genes: SCO6293

5611. prot_Q93RY0_exchange
   → prot_Q93RY0  (cytoplasm)
   Genes: SCO6292

5612. prot_Q9AD82_exchange
   → prot_Q9AD82  (cytoplasm)
   Genes: SCO4916

5613. prot_Q9AD83_exchange
   → prot_Q9AD83  (cytoplasm)
   Genes: SCO4914

5614. prot_Q9AD84_exchange
   → prot_Q9AD84  (cytoplasm)
   Genes: SCO4913

5615. Aldehyde dehydrogenase (NAD+) (No3)
   1.1574e-06 prot_Q9AD84 + pmet_ALDH → 2 H+ + Methylmalonate + NADH  (cytoplasm)
   Genes: SCO4913

5616. Aldehyde dehydrogenase (NAD+) (No1)
   ATP + CoA + Methylmalonate + 2.7612e-06 prot_Q9L0A2 → AMP + (R)-Methylmalonyl-CoA + Diphosphate  (cytoplasm)
   Genes: SCO2444

5617. prot_Q9AD86_exchange
   → prot_Q9AD86  (cytoplasm)
   Genes: SCO4909

5618. cytidine kinase (No1)
   ATP + Cytidine + 0.067751 prot_Q9AD86 → ADP + CMP + H+  (cytoplasm)
   Genes: SCO4909

5619. cytidine kinase (No1)
   Cytidine + GTP + 0.067751 prot_Q9AD86 → CMP + GDP + H+  (cytoplasm)
   Genes: SCO4909

5620. prot_Q9AD88_exchange
   → prot_Q9AD88  (cytoplasm)
   Genes: SCO1679

5621. prot_Q9ADA4_exchange
   → prot_Q9ADA4  (cytoplasm)
   Genes: SCO1663

5622. prot_Q9ADA6_exchange
   → prot_Q9ADA6  (cytoplasm)
   Genes: SCO1661

5623. prot_Q9ADA7_exchange
   → prot_Q9ADA7  (cytoplasm)
   Genes: SCO1660

5624. prot_Q9ADB2_exchange
   → prot_Q9ADB2  (cytoplasm)
   Genes: SCO5356

5625. prot_Q9ADB3_exchange
   → prot_Q9ADB3  (cytoplasm)
   Genes: SCO5355

5626. prot_Q9ADB4_exchange
   → prot_Q9ADB4  (cytoplasm)
   Genes: SCO5354

5627. prot_Q9ADB5_exchange
   → prot_Q9ADB5  (cytoplasm)
   Genes: SCO5353

5628. prot_Q9ADB6_exchange
   → prot_Q9ADB6  (cytoplasm)
   Genes: SCO5352

5629. prot_Q9ADD7_exchange
   → prot_Q9ADD7  (cytoplasm)
   Genes: SCO5074

5630. prot_Q9ADE8_exchange
   → prot_Q9ADE8  (cytoplasm)
   Genes: SCO5059

5631. prot_Q9ADF3_exchange
   → prot_Q9ADF3  (cytoplasm)
   Genes: SCO6110

5632. prot_Q9ADG1_exchange
   → prot_Q9ADG1  (cytoplasm)
   Genes: SCO6102

5633. FAD reductase (No1)
   FAD + H+ + NADPH + 1.1431e-06 prot_Q9ADG1 → FADH2 + NADP+  (cytoplasm)
   Genes: SCO6102

5634. prot_Q9ADG3_exchange
   → prot_Q9ADG3  (cytoplasm)
   Genes: SCO6100

5635. prot_Q9ADG4_exchange
   → prot_Q9ADG4  (cytoplasm)
   Genes: SCO6099

5636. adenylyl-sulfate kinase (No1)
   Adenosine 5'-phosphosulfate + ATP + 1.0212e-06 prot_Q9ADG4 → ADP + H+ + 3'-Phosphoadenylyl sulfate  (cytoplasm)
   Genes: SCO6099

5637. prot_Q9ADG5_exchange
   → prot_Q9ADG5  (cytoplasm)
   Genes: SCO6098

5638. ATP:sulfate adenylyltransferase (No1)
   ATP + H+ + Sulfate + 1.1973e-05 prot_Q9ADG5 + 1.1973e-05 prot_Q9ADG6 → Adenosine 5'-phosphosulfate + Diphosphate  (cytoplasm)
   Genes: SCO6097 and SCO6098

5639. APS:ATP adenylyltransferase (No1)
   Adenosine 5'-phosphosulfate + ATP + 3.2757e-05 prot_Q9L279 → 5',5'''-diadenosinetetraphosphate + Sulfate  (cytoplasm)
   Genes: SCO1530

5640. Sulfate adenyltransferase (No1)
   ATP + GTP + H2O + Sulfate + 1.1973e-05 prot_Q9ADG5 + 1.1973e-05 prot_Q9ADG6 → Adenosine 5'-phosphosulfate + GDP + Phosphate + Diphosphate  (cytoplasm)
   Genes: SCO6097 and SCO6098

5641. ATP:sulfate adenylyltransferase (reversible) (No1)
   Adenosine 5'-phosphosulfate + Diphosphate + 7.716e-06 prot_Q9ADG5 + 7.716e-06 prot_Q9ADG6 → ATP + H+ + Sulfate  (cytoplasm)
   Genes: SCO6097 and SCO6098

5642. prot_Q9ADG6_exchange
   → prot_Q9ADG6  (cytoplasm)
   Genes: SCO6097

5643. prot_Q9ADI1_exchange
   → prot_Q9ADI1  (cytoplasm)
   Genes: SCO6082

5644. prot_Q9ADI8_exchange
   → prot_Q9ADI8  (cytoplasm)
   Genes: SCO2238

5645. prot_Q9ADK0_exchange
   → prot_Q9ADK0  (cytoplasm)
   Genes: SCO4967

5646. prot_Q9ADP9_exchange
   → prot_Q9ADP9  (cytoplasm)
   Genes: SCO4006

5647. prot_Q9AK25_exchange
   → prot_Q9AK25  (cytoplasm)
   Genes: SCO4901

5648. prot_Q9AK36_exchange
   → prot_Q9AK36  (cytoplasm)
   Genes: SCO4890

5649. prot_Q9AK37_exchange
   → prot_Q9AK37  (cytoplasm)
   Genes: SCO4889

5650. prot_Q9AK45_exchange
   → prot_Q9AK45  (cytoplasm)
   Genes: SCO4881

5651. prot_Q9AK62_exchange
   → prot_Q9AK62  (cytoplasm)
   Genes: SCO4055

5652. prot_Q9AK68_exchange
   → prot_Q9AK68  (cytoplasm)
   Genes: SCO4049

5653. prot_Q9AK76_exchange
   → prot_Q9AK76  (cytoplasm)
   Genes: SCO4041

5654. prot_Q9AK84_exchange
   → prot_Q9AK84  (cytoplasm)
   Genes: SCO1378

5655. prot_Q9EWD8_exchange
   → prot_Q9EWD8  (cytoplasm)
   Genes: SCO4869

5656. prot_Q9EWF0_exchange
   → prot_Q9EWF0  (cytoplasm)
   Genes: SCO4919

5657. Dihydrolipoamide dehydrogenase (No3)
   3.0899e-07 prot_Q9EWF0 + pmet_PDHe3hr → H+ + lipoamide + NADH  (cytoplasm)
   Genes: SCO4919

5658. Dihydrolipoamide dehydrogenase (reversible) (arm)
   H+ + lipoamide + NADH → pmet_PDHe3hr_REV  (cytoplasm)
   Genes: SCO0884 or SCO2180 or SCO4919

5659. Dihydrolipoamide dehydrogenase (reversible) (No1)
   3.1566e-06 prot_Q9RD26 + pmet_PDHe3hr_REV → dihydrolipoamide + NAD+  (cytoplasm)
   Genes: SCO0884

5660. Dihydrolipoamide dehydrogenase (arm)
   dihydrolipoamide + NAD+ → pmet_PDHe3hr  (cytoplasm)
   Genes: SCO0884 or SCO2180 or SCO4919

5661. Dihydrolipoamide dehydrogenase (No1)
   3.0899e-07 prot_Q9RD26 + pmet_PDHe3hr → H+ + lipoamide + NADH  (cytoplasm)
   Genes: SCO0884

5662. Dihydrolipoamide dehydrogenase (No2)
   3.0899e-07 prot_Q9S2Q6 + pmet_PDHe3hr → H+ + lipoamide + NADH  (cytoplasm)
   Genes: SCO2180

5663. Dihydrolipoamide dehydrogenase (reversible) (No2)
   3.1566e-06 prot_Q9S2Q6 + pmet_PDHe3hr_REV → dihydrolipoamide + NAD+  (cytoplasm)
   Genes: SCO2180

5664. Dihydrolipoamide dehydrogenase (reversible) (No3)
   3.1566e-06 prot_Q9EWF0 + pmet_PDHe3hr_REV → dihydrolipoamide + NAD+  (cytoplasm)
   Genes: SCO4919

5665. prot_Q9EWF1_exchange
   → prot_Q9EWF1  (cytoplasm)
   Genes: SCO4945

5666. prot_Q9EWF3_exchange
   → prot_Q9EWF3  (cytoplasm)
   Genes: SCO4947

5667. prot_Q9EWF4_exchange
   → prot_Q9EWF4  (cytoplasm)
   Genes: SCO4948

5668. prot_Q9EWF5_exchange
   → prot_Q9EWF5  (cytoplasm)
   Genes: SCO4949

5669. prot_Q9EWF6_exchange
   → prot_Q9EWF6  (cytoplasm)
   Genes: SCO4950

5670. prot_Q9EWF7_exchange
   → prot_Q9EWF7  (cytoplasm)
   Genes: SCO4956

5671. prot_Q9EWF9_exchange
   → prot_Q9EWF9  (cytoplasm)
   Genes: SCO4958

5672. prot_Q9EWG3_exchange
   → prot_Q9EWG3  (cytoplasm)
   Genes: SCO4962

5673. prot_Q9EWG7_exchange
   → prot_Q9EWG7  (cytoplasm)
   Genes: SCO4971

5674. prot_Q9EWG8_exchange
   → prot_Q9EWG8  (cytoplasm)
   Genes: SCO4972

5675. prot_Q9EWH3_exchange
   → prot_Q9EWH3  (cytoplasm)
   Genes: SCO1657

5676. prot_Q9EWH8_exchange
   → prot_Q9EWH8  (cytoplasm)
   Genes: SCO2996

5677. prot_Q9EWI3_exchange
   → prot_Q9EWI3  (cytoplasm)
   Genes: SCO7601

5678. prot_Q9EWI9_exchange
   → prot_Q9EWI9  (cytoplasm)
   Genes: SCO7595

5679. 1,6-anhydrous-N-Acetylmuramate kinase (No1)
   1,6-anhydrous-N-Acetylmuramate + ATP + H2O + 3.9683e-08 prot_Q9EWI9 → N-acetylmuramate 6-phosphate + ADP + H+  (cytoplasm)
   Genes: SCO7595

5680. N-acetylmuramate 6-phosphate hydrolase (No1)
   N-acetylmuramate 6-phosphate + H2O + 4.8733e-05 prot_Q9KXT4 → N-Acetyl-D-glucosamine 6-phosphate + D-Lactate  (cytoplasm)
   Genes: SCO4307

5681. prot_Q9EWJ4_exchange
   → prot_Q9EWJ4  (cytoplasm)
   Genes: SCO7590

5682. prot_Q9EWJ6_exchange
   → prot_Q9EWJ6  (cytoplasm)
   Genes: SCO1443

5683. prot_Q9EWJ8_exchange
   → prot_Q9EWJ8  (cytoplasm)
   Genes: SCO1441

5684. prot_Q9EWJ9_exchange
   → prot_Q9EWJ9  (cytoplasm)
   Genes: SCO1440

5685. prot_Q9EWK0_exchange
   → prot_Q9EWK0  (cytoplasm)
   Genes: SCO1439

5686. prot_Q9EWN6_exchange
   → prot_Q9EWN6  (cytoplasm)
   Genes: SCO7691

5687. prot_Q9EWP6_exchange
   → prot_Q9EWP6  (cytoplasm)
   Genes: SCO7681

5688. 2,3-dihydroxybenzoate-AMP ligase;(2,3-dihydroxybenzoyl)adenylate synthase (No1)
   2,3-dihydroxybenzoate + ATP + H+ + 4.7646e-05 prot_Q9EWP6 → 2,3-dihydroxybenzoyladenylate + Diphosphate  (cytoplasm)
   Genes: SCO7681

5689. prot_Q9EWQ6_exchange
   → prot_Q9EWQ6  (cytoplasm)
   Genes: SCO7671

5690. prot_Q9EWS0_exchange
   → prot_Q9EWS0  (cytoplasm)
   Genes: SCO0782

5691. prot_Q9EWT0_exchange
   → prot_Q9EWT0  (cytoplasm)
   Genes: SCO0741

5692. prot_Q9EWU0_exchange
   → prot_Q9EWU0  (cytoplasm)
   Genes: SCO0731

5693. prot_Q9EWV2_exchange
   → prot_Q9EWV2  (cytoplasm)
   Genes: SCO4917

5694. prot_Q9EWV4_exchange
   → prot_Q9EWV4  (cytoplasm)
   Genes: SCO4921

5695. prot_Q9EWV8_exchange
   → prot_Q9EWV8  (cytoplasm)
   Genes: SCO4925

5696. prot_Q9EWV9_exchange
   → prot_Q9EWV9  (cytoplasm)
   Genes: SCO4927

5697. prot_Q9EWW0_exchange
   → prot_Q9EWW0  (cytoplasm)
   Genes: SCO4930

5698. prot_Q9EWW1_exchange
   → prot_Q9EWW1  (cytoplasm)
   Genes: SCO4932

5699. prot_Q9EWW6_exchange
   → prot_Q9EWW6  (cytoplasm)
   Genes: SCO1760

5700. cytidylate kinase (CMP) (No1)
   ATP + CMP + 5.3419e-06 prot_Q9EWW6 → ADP + CDP  (cytoplasm)
   Genes: SCO1760

5701. prot_Q9EWW7_exchange
   → prot_Q9EWW7  (cytoplasm)
   Genes: SCO1759

5702. 1-tetradecanoyl-sn-glycerol 3-phosphate O-acyltransferase (n-C12:0) (No5)
   pmet_AGPAT120 + 9.1676e-07 prot_Q9EWW7 → acyl carrier protein + 1,2-didodecanoyl-sn-glycerol 3-phosphate  (cytoplasm)
   Genes: SCO1759

5703. 1-tetradecanoyl-sn-glycerol 3-phosphate O-acyltransferase (n-C14:0) (No5)
   6.1728e-07 prot_Q9EWW7 + pmet_AGPAT140 → acyl carrier protein + 1,2-ditetradecanoyl-sn-glycerol 3-phosphate  (cytoplasm)
   Genes: SCO1759

5704. 1-tetradec-7-enoyl-sn-glycerol 3-phosphate O-acyltransferase (n-C14:1) (No5)
   6.1728e-07 prot_Q9EWW7 + pmet_AGPAT141 → acyl carrier protein + 1,2-ditetradec-7-enoyl-sn-glycerol 3-phosphate  (cytoplasm)
   Genes: SCO1759

5705. 1-hexadecanoyl-sn-glycerol 3-phosphate O-acyltransferase (n-C16:0) (No5)
   6.1728e-07 prot_Q9EWW7 + pmet_AGPAT160 → acyl carrier protein + 1,2-dihexadecanoyl-sn-glycerol 3-phosphate  (cytoplasm)
   Genes: SCO1759

5706. 1-hexadec-7-enoyl-sn-glycerol 3-phosphate O-acyltransferase (n-C16:1) (No5)
   6.1728e-07 prot_Q9EWW7 + pmet_AGPAT161 → acyl carrier protein + 1,2-dihexadec-9-enoyl-sn-glycerol 3-phosphate  (cytoplasm)
   Genes: SCO1759

5707. 1-octadecanoyl-sn-glycerol 3-phosphate O-acyltransferase (n-C18:0) (No5)
   6.1728e-07 prot_Q9EWW7 + pmet_AGPAT180 → acyl carrier protein + 1,2-dioctadecanoyl-sn-glycerol 3-phosphate  (cytoplasm)
   Genes: SCO1759

5708. 1-octadec-7-enoyl-sn-glycerol 3-phosphate O-acyltransferase (n-C18:1) (No5)
   6.1728e-07 prot_Q9EWW7 + pmet_AGPAT181 → acyl carrier protein + 1,2-dioctadec-11-enoyl-sn-glycerol 3-phosphate  (cytoplasm)
   Genes: SCO1759

5709. prot_Q9EWX6_exchange
   → prot_Q9EWX6  (cytoplasm)
   Genes: SCO1750

5710. prot_Q9EWZ2_exchange
   → prot_Q9EWZ2  (cytoplasm)
   Genes: SCO1134

5711. prot_Q9EWZ3_exchange
   → prot_Q9EWZ3  (cytoplasm)
   Genes: SCO1133

5712. prot_Q9EWZ4_exchange
   → prot_Q9EWZ4  (cytoplasm)
   Genes: SCO1132

5713. prot_Q9EX17_exchange
   → prot_Q9EX17  (cytoplasm)
   Genes: SCO1109

5714. prot_Q9EX22_exchange
   → prot_Q9EX22  (cytoplasm)
   Genes: SCO1018

5715. prot_Q9EX28_exchange
   → prot_Q9EX28  (cytoplasm)
   Genes: SCO1012

5716. (S)-sulfopropanediol 2-dehydrogenase (No1)
   (2S)-3-sulfopropanediol + NADP+ + 2.01e-07 prot_Q9EX28 → H+ + 1-hydroxy-2-oxo-3-sulfopropane + NADPH  (cytoplasm)
   Genes: SCO1012

5717. prot_Q9EX40_exchange
   → prot_Q9EX40  (cytoplasm)
   Genes: SCO0998

5718. ferricoelichelin transport via ABC system (No3)
   pmet_COELICHELINabc + 7.1225e-07 prot_Q9EX40 + 7.1225e-07 prot_Q9EX41 + 7.1225e-07 prot_Q9EX42 → ADP + Ferricoelichelin + H+ + Phosphate  (cytoplasm)
   Genes: SCO0996 and SCO0997 and SCO0998

5719. ferricoelichelin reductase
   FADH2 + 2 Ferricoelichelin → 2 Coelichelin (unloaded) + FAD + 2 Fe2+ + 2 H+  (cytoplasm)

5720. prot_Q9EX41_exchange
   → prot_Q9EX41  (cytoplasm)
   Genes: SCO0997

5721. prot_Q9EX42_exchange
   → prot_Q9EX42  (cytoplasm)
   Genes: SCO0996

5722. prot_Q9EX46_exchange
   → prot_Q9EX46  (cytoplasm)
   Genes: SCO0992

5723. prot_Q9F1Y5_exchange
   → prot_Q9F1Y5  (cytoplasm)
   Genes: SCO7701

5724. prot_Q9F1Y6_exchange
   → prot_Q9F1Y6  (cytoplasm)
   Genes: SCO7700

5725. prot_Q9F2I9_exchange
   → prot_Q9F2I9  (cytoplasm)
   Genes: SCO3792

5726. prot_Q9F2K1_exchange
   → prot_Q9F2K1  (cytoplasm)
   Genes: SCO3780

5727. prot_Q9F2K2_exchange
   → prot_Q9F2K2  (cytoplasm)
   Genes: SCO3779

5728. Cytidine hydrolase (No1)
   Cytidine + H2O + 2.3946e-05 prot_Q9F2K2 → Cytosine + D-Ribose  (cytoplasm)
   Genes: SCO3779

5729. Cytosine deaminase (No1)
   Cytosine + H2O + H+ + 1.5015e-06 prot_Q9L0M6 → Ammonium + Uracil  (cytoplasm)
   Genes: SCO4634

5730. prot_Q9F2K3_exchange
   → prot_Q9F2K3  (cytoplasm)
   Genes: SCO3778

5731. prot_Q9F2L1_exchange
   → prot_Q9F2L1  (cytoplasm)
   Genes: SCO3770

5732. prot_Q9F2P9_exchange
   → prot_Q9F2P9  (cytoplasm)
   Genes: SCO3100

5733. Nucleoside triphosphate pyrophosphorylase (gtp) (No1)
   GTP + H2O + 2.753e-07 prot_Q9F2P9 → GMP + H+ + Diphosphate  (cytoplasm)
   Genes: SCO3100

5734. Nucleoside triphosphate pyrophosphorylase (atp) (No1)
   ATP + H2O + 2.753e-07 prot_Q9F2P9 → AMP + H+ + Diphosphate  (cytoplasm)
   Genes: SCO3100

5735. prot_Q9F2Q0_exchange
   → prot_Q9F2Q0  (cytoplasm)
   Genes: SCO3099

5736. prot_Q9F2Q3_exchange
   → prot_Q9F2Q3  (cytoplasm)
   Genes: SCO3096

5737. prot_Q9F2Q6_exchange
   → prot_Q9F2Q6  (cytoplasm)
   Genes: SCO3093

5738. prot_Q9F2S0_exchange
   → prot_Q9F2S0  (cytoplasm)
   Genes: SCO4469

5739. prot_Q9F2V3_exchange
   → prot_Q9F2V3  (cytoplasm)
   Genes: SCO4608

5740. NADH dehydrogenase (ubiquinone) (No1)
   H+ + NADH + Ubiquinone + 1.8519e-07 prot_Q9F2V3 + 1.8519e-07 prot_Q9F2V4 + 1.8519e-07 prot_Q9F2V5 + 1.8519e-07 prot_Q9F2V6 + 1.8519e-07 prot_Q9F2V7 + 1.8519e-07 prot_Q9F2V8 + 1.8519e-07 prot_Q9F2V9 + 1.8519e-07 prot_Q9F2W1 + 1.8519e-07 prot_Q9F2W2 + 1.8519e-07 prot_Q9KZD5 + 1.8519e-07 prot_Q9X853 + 1.8519e-07 prot_Q9XAQ4 + 1.8519e-07 prot_Q9XAQ5 + 1.8519e-07 prot_Q9XAQ6 + 1.8519e-07 prot_Q9XAQ7 + 1.8519e-07 prot_Q9XAQ8 + 1.8519e-07 prot_Q9XAQ9 + 1.8519e-07 prot_Q9XAR0 + 1.8519e-07 prot_Q9XAR1 + 1.8519e-07 prot_Q9XAR2 + 1.8519e-07 prot_Q9XAR3 + 1.8519e-07 prot_Q9XAR4 + 1.8519e-07 prot_Q9XAR5 + 1.8519e-07 prot_Q9XAR6 + 1.8519e-07 prot_Q9XAR7 + 1.8519e-07 prot_Q9ZBV8 → NAD+ + ubiquinol-8  (cytoplasm)
   Genes: SCO4562 and SCO4599 and SCO4563 and SCO4564 and SCO3392 and SCO4565 and SCO4566 and SCO4600 and SCO4567 and SCO6560 and SCO4568 and SCO4569 and SCO4602 and SCO4570 and SCO4603 and SCO4571 and SCO4604 and SCO4572 and SCO4605 and SCO4573 and SCO4606 and SCO6954 and SCO4574 and SCO4607 and SCO4575 and SCO4608

5741. prot_Q9F2V4_exchange
   → prot_Q9F2V4  (cytoplasm)
   Genes: SCO4607

5742. prot_Q9F2V5_exchange
   → prot_Q9F2V5  (cytoplasm)
   Genes: SCO4606

5743. prot_Q9F2V6_exchange
   → prot_Q9F2V6  (cytoplasm)
   Genes: SCO4605

5744. prot_Q9F2V7_exchange
   → prot_Q9F2V7  (cytoplasm)
   Genes: SCO4604

5745. prot_Q9F2V8_exchange
   → prot_Q9F2V8  (cytoplasm)
   Genes: SCO4603

5746. prot_Q9F2V9_exchange
   → prot_Q9F2V9  (cytoplasm)
   Genes: SCO4602

5747. prot_Q9F2W1_exchange
   → prot_Q9F2W1  (cytoplasm)
   Genes: SCO4600

5748. prot_Q9F2W2_exchange
   → prot_Q9F2W2  (cytoplasm)
   Genes: SCO4599

5749. prot_Q9F2W6_exchange
   → prot_Q9F2W6  (cytoplasm)
   Genes: SCO4595

5750. prot_Q9F2W7_exchange
   → prot_Q9F2W7  (cytoplasm)
   Genes: SCO4594

5751. prot_Q9F2W8_exchange
   → prot_Q9F2W8  (cytoplasm)
   Genes: SCO4593

5752. prot_Q9F2X8_exchange
   → prot_Q9F2X8  (cytoplasm)
   Genes: SCO4583

5753. prot_Q9F2Y1_exchange
   → prot_Q9F2Y1  (cytoplasm)
   Genes: SCO4366

5754. prot_Q9F323_exchange
   → prot_Q9F323  (cytoplasm)
   Genes: SCO3795

5755. prot_Q9F344_exchange
   → prot_Q9F344  (cytoplasm)
   Genes: SCO5126

5756. prot_Q9F364_exchange
   → prot_Q9F364  (cytoplasm)
   Genes: SCO2162

5757. prot_Q9F370_exchange
   → prot_Q9F370  (cytoplasm)
   Genes: SCO4418

5758. prot_Q9F3A5_exchange
   → prot_Q9F3A5  (cytoplasm)
   Genes: SCO7570

5759. D-galactarolactone cycloisomerase (No1)
   D-galactaro-1,4-lactone + 6.3131e-06 prot_Q9F3A5 → 5-Dehydro-4-deoxy-D-glucarate + H+  (cytoplasm)
   Genes: SCO7570

5760. D-glucarolactone cycloisomerase (No1)
   D-glucaro-1,4-lactone + 6.3131e-06 prot_Q9F3A5 → 5-Dehydro-4-deoxy-D-glucarate + H+  (cytoplasm)
   Genes: SCO7570

5761. glucarate dehydratase (No2)
   7.9365e-06 prot_Q9F3A5 + pmet_GLCRD → 5-Dehydro-4-deoxy-D-glucarate + H2O  (cytoplasm)
   Genes: SCO7570

5762. D-glucarate hydro-lyase (No2)
   7.9365e-06 prot_Q9F3A5 + pmet_GLCRD2 → 2-Dehydro-3-deoxy-D-glucarate + H2O  (cytoplasm)
   Genes: SCO7570

5763. D-glucarate hydro-lyase (reversible) (arm)
   2-Dehydro-3-deoxy-D-glucarate + H2O → pmet_GLCRD2_REV  (cytoplasm)
   Genes: SCO2542 or SCO7570

5764. D-glucarate hydro-lyase (reversible) (No1)
   6.3131e-06 prot_Q9RDE9 + pmet_GLCRD2_REV → D-Glucarate  (cytoplasm)
   Genes: SCO2542

5765. glucarate dehydratase (arm)
   D-Glucarate → pmet_GLCRD  (cytoplasm)
   Genes: SCO2542 or SCO7570

5766. glucarate dehydratase (No1)
   pmet_GLCRD + 7.9365e-06 prot_Q9RDE9 → 5-Dehydro-4-deoxy-D-glucarate + H2O  (cytoplasm)
   Genes: SCO2542

5767. D-glucarate hydro-lyase (arm)
   D-Glucarate → pmet_GLCRD2  (cytoplasm)
   Genes: SCO2542 or SCO7570

5768. D-glucarate hydro-lyase (No1)
   7.9365e-06 prot_Q9RDE9 + pmet_GLCRD2 → 2-Dehydro-3-deoxy-D-glucarate + H2O  (cytoplasm)
   Genes: SCO2542

5769. D-glucarate hydro-lyase (reversible) (No2)
   6.3131e-06 prot_Q9F3A5 + pmet_GLCRD2_REV → D-Glucarate  (cytoplasm)
   Genes: SCO7570

5770. prot_Q9F3A6_exchange
   → prot_Q9F3A6  (cytoplasm)
   Genes: SCO7569

5771. prot_Q9F3B7_exchange
   → prot_Q9F3B7  (cytoplasm)
   Genes: SCO7558

5772. prot_Q9F3C5_exchange
   → prot_Q9F3C5  (cytoplasm)
   Genes: SCO7550

5773. prot_Q9F3D4_exchange
   → prot_Q9F3D4  (cytoplasm)
   Genes: SCO7623

5774. NAD transhydrogenase (No1)
   NAD+ + NADPH + 3.4e-06 prot_Q9F3D4 + 3.4e-06 prot_Q9F3D5 → NADH + NADP+  (cytoplasm)
   Genes: SCO7622 and SCO7623

5775. prot_Q9F3D5_exchange
   → prot_Q9F3D5  (cytoplasm)
   Genes: SCO7622

5776. prot_Q9F3E6_exchange
   → prot_Q9F3E6  (cytoplasm)
   Genes: SCO7611

5777. 2-phospho-3-sulfolactate phosphohydrolase (No1)
   H2O + (2R)-phospho-3-sulfolactate + 1.1574e-05 prot_Q9F3E6 → (2R)-3-sulfolactate + Phosphate  (cytoplasm)
   Genes: SCO7611

5778. prot_Q9F3I3_exchange
   → prot_Q9F3I3  (cytoplasm)
   Genes: SCO2798

5779. prot_Q9F3K3_exchange
   → prot_Q9F3K3  (cytoplasm)
   Genes: SCO5262

5780. prot_Q9F3K4_exchange
   → prot_Q9F3K4  (cytoplasm)
   Genes: SCO5261

5781. prot_Q9F3K5_exchange
   → prot_Q9F3K5  (cytoplasm)
   Genes: SCO5260

5782. L-glutamine transport via ABC system (No1)
   ATP [cytoplasm] + L-Glutamine [extracellular] + H2O [cytoplasm] + 7.1225e-07 prot_Q9F3K5 [cytoplasm] + 7.1225e-07 prot_Q9F3K6 [cytoplasm] + 7.1225e-07 prot_Q9F3K7 [cytoplasm] → ADP [cytoplasm] + L-Glutamine [cytoplasm] + H+ [cytoplasm] + Phosphate [cytoplasm]
   Genes: SCO5258 and SCO5259 and SCO5260

5783. prot_Q9F3K6_exchange
   → prot_Q9F3K6  (cytoplasm)
   Genes: SCO5259

5784. prot_Q9F3K7_exchange
   → prot_Q9F3K7  (cytoplasm)
   Genes: SCO5258

5785. prot_Q9F3L4_exchange
   → prot_Q9F3L4  (cytoplasm)
   Genes: SCO5250

5786. prot_Q9F3L7_exchange
   → prot_Q9F3L7  (cytoplasm)
   Genes: SCO5247

5787. 4.1.99.4-RXN (No1)
   1-aminocyclopropane-1-carboxylate + H2O + 1.9026e-06 prot_Q9F3L7 → 2-Oxobutanoate + Ammonium  (cytoplasm)
   Genes: SCO5247

5788. prot_Q9F3N3_exchange
   → prot_Q9F3N3  (cytoplasm)
   Genes: SCO7654

5789. pyridoxal reductase;pyridoxine 4-dehydrogenase/pyridoxal reductase (No5)
   pmet_PYDXOR + 1.4854e-07 prot_Q9F3N3 → H+ + NADPH + Pyridoxal  (cytoplasm)
   Genes: SCO7654

5790. pyridoxal reductase;pyridoxine 4-dehydrogenase/pyridoxal reductase (reversible) (arm)
   H+ + NADPH + Pyridoxal → pmet_PYDXOR_REV  (cytoplasm)
   Genes: SCO7264 or SCO0299 or SCO0429 or SCO3730 or SCO7654

5791. pyridoxal reductase;pyridoxine 4-dehydrogenase/pyridoxal reductase (reversible) (No1)
   4.6922e-06 prot_Q9X7T6 + pmet_PYDXOR_REV → NADP+ + Pyridoxine  (cytoplasm)
   Genes: SCO7264

5792. pyridoxal reductase;pyridoxine 4-dehydrogenase/pyridoxal reductase (arm)
   NADP+ + Pyridoxine → pmet_PYDXOR  (cytoplasm)
   Genes: SCO7264 or SCO0299 or SCO0429 or SCO3730 or SCO7654

5793. pyridoxal reductase;pyridoxine 4-dehydrogenase/pyridoxal reductase (No1)
   pmet_PYDXOR + 1.4854e-07 prot_Q9X7T6 → H+ + NADPH + Pyridoxal  (cytoplasm)
   Genes: SCO7264

5794. pyridoxal reductase;pyridoxine 4-dehydrogenase/pyridoxal reductase (No2)
   pmet_PYDXOR + 1.4854e-07 prot_Q9RL18 → H+ + NADPH + Pyridoxal  (cytoplasm)
   Genes: SCO0299

5795. pyridoxal reductase;pyridoxine 4-dehydrogenase/pyridoxal reductase (No3)
   pmet_PYDXOR + 1.4854e-07 prot_Q9RL57 → H+ + NADPH + Pyridoxal  (cytoplasm)
   Genes: SCO0429

5796. pyridoxal reductase;pyridoxine 4-dehydrogenase/pyridoxal reductase (No4)
   pmet_PYDXOR + 1.4854e-07 prot_Q9L0X4 → H+ + NADPH + Pyridoxal  (cytoplasm)
   Genes: SCO3730

5797. pyridoxal reductase;pyridoxine 4-dehydrogenase/pyridoxal reductase (reversible) (No2)
   4.6922e-06 prot_Q9RL18 + pmet_PYDXOR_REV → NADP+ + Pyridoxine  (cytoplasm)
   Genes: SCO0299

5798. pyridoxal reductase;pyridoxine 4-dehydrogenase/pyridoxal reductase (reversible) (No3)
   4.6922e-06 prot_Q9RL57 + pmet_PYDXOR_REV → NADP+ + Pyridoxine  (cytoplasm)
   Genes: SCO0429

5799. pyridoxal reductase;pyridoxine 4-dehydrogenase/pyridoxal reductase (reversible) (No4)
   4.6922e-06 prot_Q9L0X4 + pmet_PYDXOR_REV → NADP+ + Pyridoxine  (cytoplasm)
   Genes: SCO3730

5800. pyridoxal reductase;pyridoxine 4-dehydrogenase/pyridoxal reductase (reversible) (No5)
   4.6922e-06 prot_Q9F3N3 + pmet_PYDXOR_REV → NADP+ + Pyridoxine  (cytoplasm)
   Genes: SCO7654

5801. prot_Q9F3P9_exchange
   → prot_Q9F3P9  (cytoplasm)
   Genes: SCO7638

5802. prot_Q9F3Q0_exchange
   → prot_Q9F3Q0  (cytoplasm)
   Genes: SCO7637

5803. prot_Q9FBJ7_exchange
   → prot_Q9FBJ7  (cytoplasm)
   Genes: SCO5161

5804. prot_Q9FBL4_exchange
   → prot_Q9FBL4  (cytoplasm)
   Genes: SCO5144

5805. prot_Q9FBL7_exchange
   → prot_Q9FBL7  (cytoplasm)
   Genes: SCO5141

5806. prot_Q9FBL9_exchange
   → prot_Q9FBL9  (cytoplasm)
   Genes: SCO5139

5807. prot_Q9FBM1_exchange
   → prot_Q9FBM1  (cytoplasm)
   Genes: SCO5058

5808. prot_Q9FBN2_exchange
   → prot_Q9FBN2  (cytoplasm)
   Genes: SCO5047

5809. prot_Q9FBN4_exchange
   → prot_Q9FBN4  (cytoplasm)
   Genes: SCO5044

5810. D(-)-tartrate dehydratase (No1)
   D-tartrate + 4.4803e-07 prot_Q9FBN4 → H2O + Oxaloacetate  (cytoplasm)
   Genes: SCO5044

5811. prot_Q9FBN6_exchange
   → prot_Q9FBN6  (cytoplasm)
   Genes: SCO5042

5812. prot_Q9FBQ4_exchange
   → prot_Q9FBQ4  (cytoplasm)
   Genes: SCO4266

5813. prot_Q9FBR4_exchange
   → prot_Q9FBR4  (cytoplasm)
   Genes: SCO5281

5814. prot_Q9FBT0_exchange
   → prot_Q9FBT0  (cytoplasm)
   Genes: SCO7162

5815. L-galactose dehydrogenase (No1)
   L-Galactopyranose + NADP+ + 4.4444e-07 prot_Q9FBT0 → L-galactono-1,5-lactone + H+ + NADPH  (cytoplasm)
   Genes: SCO7162

5816. prot_Q9FBT8_exchange
   → prot_Q9FBT8  (cytoplasm)
   Genes: SCO7154

5817. prot_Q9FBV7_exchange
   → prot_Q9FBV7  (cytoplasm)
   Genes: SCO0006

5818. nucleoside-triphosphatase (ATP) (No1)
   ATP + H2O + 1.615e-05 prot_Q9FBV7 → ADP + H+ + Phosphate  (cytoplasm)
   Genes: SCO0006

5819. prot_Q9FBY8_exchange
   → prot_Q9FBY8  (cytoplasm)
   Genes: SCO7194

5820. prot_Q9FC11_exchange
   → prot_Q9FC11  (cytoplasm)
   Genes: SCO7073

5821. prot_Q9FC12_exchange
   → prot_Q9FC12  (cytoplasm)
   Genes: SCO7072

5822. prot_Q9FC18_exchange
   → prot_Q9FC18  (cytoplasm)
   Genes: SCO7066

5823. 2,4-dienoyl-CoA reductase (No1)
   trans-Delta2,cis-Delta4-decadienoyl-CoA + H+ + NADPH + 1.7361e-05 prot_Q9FC18 → trans-Dec-2-enoyl-CoA + NADP+  (cytoplasm)
   Genes: SCO7066

5824. phenylpropanoate:NAD+ delta2-oxidoreductase (No2)
   1.7361e-05 prot_Q9FC18 + pmet_PPNAD2OR → trans-cinnamate + H+ + NADH  (cytoplasm)
   Genes: SCO7066

5825. cinnamate:CoA ligase;trans-cinnamate:CoA ligase
   ATP + trans-cinnamate + CoA → AMP + (E)-cinnamoyl-CoA + Diphosphate  (cytoplasm)
   Genes: SCO4383

5826. cinnamate dioxygenase, EC 1.14.12.19
   trans-cinnamate + H+ + NADH + O2 → NAD+ + (2E)-3-(5,6-dihydroxycyclohexa-1,3-dien-1-yl)prop-2-enoate  (cytoplasm)
   Genes: SCO1923 or SCO2106 or SCO2469 or SCO6039 or SCO7117

5827. phenylpropanoate:NAD+ delta2-oxidoreductase (reversible) (arm)
   trans-cinnamate + H+ + NADH → pmet_PPNAD2OR_REV  (cytoplasm)
   Genes: SCO4297 or SCO7066

5828. phenylpropanoate:NAD+ delta2-oxidoreductase (reversible) (No1)
   1.7361e-05 prot_Q9KXU4 + pmet_PPNAD2OR_REV → NAD+ + 3-phenylpropanoate  (cytoplasm)
   Genes: SCO4297

5829. phenylpropanoate:NAD+ delta2-oxidoreductase (arm)
   NAD+ + 3-phenylpropanoate → pmet_PPNAD2OR  (cytoplasm)
   Genes: SCO4297 or SCO7066

5830. phenylpropanoate:NAD+ delta2-oxidoreductase (No1)
   pmet_PPNAD2OR + 1.7361e-05 prot_Q9KXU4 → trans-cinnamate + H+ + NADH  (cytoplasm)
   Genes: SCO4297

5831. phenylpropanoate:NAD+ delta2-oxidoreductase (reversible) (No2)
   1.7361e-05 prot_Q9FC18 + pmet_PPNAD2OR_REV → NAD+ + 3-phenylpropanoate  (cytoplasm)
   Genes: SCO7066

5832. prot_Q9FC27_exchange
   → prot_Q9FC27  (cytoplasm)
   Genes: SCO7057

5833. CEPHALOSPORIN-C-DEACETYLASE-RXN (No1)
   cephalosporin-C + H2O + 3.4722e-06 prot_Q9FC27 → Acetate + deacetylcephalosporin-C + H+  (cytoplasm)
   Genes: SCO7057

5834. prot_Q9FC34_exchange
   → prot_Q9FC34  (cytoplasm)
   Genes: SCO7050

5835. prot_Q9FC36_exchange
   → prot_Q9FC36  (cytoplasm)
   Genes: SCO7047

5836. prot_Q9FC43_exchange
   → prot_Q9FC43  (cytoplasm)
   Genes: SCO7040

5837. prot_Q9FC62_exchange
   → prot_Q9FC62  (cytoplasm)
   Genes: SCO7124

5838. prot_Q9FC63_exchange
   → prot_Q9FC63  (cytoplasm)
   Genes: SCO7123

5839. prot_Q9FC66_exchange
   → prot_Q9FC66  (cytoplasm)
   Genes: SCO7120

5840. prot_Q9FC67_exchange
   → prot_Q9FC67  (cytoplasm)
   Genes: SCO7119

5841. prot_Q9FC77_exchange
   → prot_Q9FC77  (cytoplasm)
   Genes: SCO7109

5842. prot_Q9FC85_exchange
   → prot_Q9FC85  (cytoplasm)
   Genes: SCO7101

5843. prot_Q9FC89_exchange
   → prot_Q9FC89  (cytoplasm)
   Genes: SCO1224

5844. prot_Q9FC90_exchange
   → prot_Q9FC90  (cytoplasm)
   Genes: SCO1223

5845. prot_Q9FC99_exchange
   → prot_Q9FC99  (cytoplasm)
   Genes: SCO1214

5846. prot_Q9FCA6_exchange
   → prot_Q9FCA6  (cytoplasm)
   Genes: SCO1207

5847. 4-sulfobenzaldehyde dehydrogenase (No1)
   0.01634 prot_Q9FCA6 + pmet_4SBZADH → 4-sulfobenzoate + 2 H+ + NADH  (cytoplasm)
   Genes: SCO1207

5848. 4-sulfobenzaldehyde dehydrogenase (reversible) (arm)
   4-sulfobenzoate + 2 H+ + NADH → pmet_4SBZADH_REV  (cytoplasm)
   Genes: SCO1207 or SCO6998

5849. 4-sulfobenzaldehyde dehydrogenase (reversible) (No1)
   0.01634 prot_Q9FCA6 + pmet_4SBZADH_REV → 4-sulfobenzaldehyde + H2O + NAD+  (cytoplasm)
   Genes: SCO1207

5850. 4-sulfobenzyl alcohol dehydrogenase (reversible), EC 1.1.1.257
   4-sulfobenzaldehyde + H+ + NADH → 4-sulfobenzylalcohol + NAD+  (cytoplasm)
   Genes: SCO2477

5851. 4-sulfobenzyl alcohol dehydrogenase, EC 1.1.1.257
   4-sulfobenzylalcohol + NAD+ → 4-sulfobenzaldehyde + H+ + NADH  (cytoplasm)
   Genes: SCO2477

5852. 4-sulfobenzaldehyde dehydrogenase (arm)
   4-sulfobenzaldehyde + H2O + NAD+ → pmet_4SBZADH  (cytoplasm)
   Genes: SCO1207 or SCO6998

5853. 4-sulfobenzaldehyde dehydrogenase (No2)
   0.01634 prot_Q9KZF5 + pmet_4SBZADH → 4-sulfobenzoate + 2 H+ + NADH  (cytoplasm)
   Genes: SCO6998

5854. 4-sulfobenzaldehyde dehydrogenase (reversible) (No2)
   0.01634 prot_Q9KZF5 + pmet_4SBZADH_REV → 4-sulfobenzaldehyde + H2O + NAD+  (cytoplasm)
   Genes: SCO6998

5855. prot_Q9FCA7_exchange
   → prot_Q9FCA7  (cytoplasm)
   Genes: SCO1206

5856. prot_Q9FCA9_exchange
   → prot_Q9FCA9  (cytoplasm)
   Genes: SCO1204

5857. prot_Q9FCC1_exchange
   → prot_Q9FCC1  (cytoplasm)
   Genes: SCO1246

5858. prot_Q9FCC2_exchange
   → prot_Q9FCC2  (cytoplasm)
   Genes: SCO1245

5859. prot_Q9FCC3_exchange
   → prot_Q9FCC3  (cytoplasm)
   Genes: SCO1244

5860. prot_Q9FCC4_exchange
   → prot_Q9FCC4  (cytoplasm)
   Genes: SCO1243

5861. prot_Q9FCD1_exchange
   → prot_Q9FCD1  (cytoplasm)
   Genes: SCO1236

5862. prot_Q9FCD2_exchange
   → prot_Q9FCD2  (cytoplasm)
   Genes: SCO1235

5863. prot_Q9FCD3_exchange
   → prot_Q9FCD3  (cytoplasm)
   Genes: SCO1234

5864. prot_Q9FCD9_exchange
   → prot_Q9FCD9  (cytoplasm)
   Genes: SCO1228

5865. 1-tetradecanoyl-sn-glycerol 3-phosphate O-acyltransferase (n-C12:0) (No3)
   pmet_AGPAT120 + 9.1676e-07 prot_Q9FCD9 → acyl carrier protein + 1,2-didodecanoyl-sn-glycerol 3-phosphate  (cytoplasm)
   Genes: SCO1228

5866. 1-tetradecanoyl-sn-glycerol 3-phosphate O-acyltransferase (n-C14:0) (No3)
   6.1728e-07 prot_Q9FCD9 + pmet_AGPAT140 → acyl carrier protein + 1,2-ditetradecanoyl-sn-glycerol 3-phosphate  (cytoplasm)
   Genes: SCO1228

5867. 1-tetradec-7-enoyl-sn-glycerol 3-phosphate O-acyltransferase (n-C14:1) (No3)
   6.1728e-07 prot_Q9FCD9 + pmet_AGPAT141 → acyl carrier protein + 1,2-ditetradec-7-enoyl-sn-glycerol 3-phosphate  (cytoplasm)
   Genes: SCO1228

5868. 1-hexadecanoyl-sn-glycerol 3-phosphate O-acyltransferase (n-C16:0) (No3)
   6.1728e-07 prot_Q9FCD9 + pmet_AGPAT160 → acyl carrier protein + 1,2-dihexadecanoyl-sn-glycerol 3-phosphate  (cytoplasm)
   Genes: SCO1228